P3_C10 (Mvgnu/glyclact): genome-scale metabolic model of an organism or community that the file does not name
File P3_C10.xml in the GitHub repository Mvgnu/glyclact.

The model has 2528 reactions, 1603 metabolites and 1258 genes. Metabolites by compartment: cytosol 972, extracellular space 329, periplasm 302.
The model file names no subsystems; reactions are grouped by the subsystem or pathway that their identifiers have in BiGG, VMH, KEGG or MetaCyc, so a group may be only a fragment of its pathway.

Subsystems (reactions, genes):
- Reactions with no subsystem: 345, 16
- Transport, Inner Membrane: 230, 108
- Transport: 186, 211
- Transport, Outer Membrane Porin: 120, 3
- Nucleotide Salvage Pathway: 116, 96
- Cofactor and Prosthetic Group Biosynthesis: 112, 132
- Alternate Carbon Metabolism: 109, 87
- Glycerophospholipid metabolism: 101, 13
- Inorganic Ion Transport and Metabolism: 66, 31
- Transport, Outer Membrane: 56, 1
- Transport, extracellular: 49, 63
- Amino Acid Metabolism: 41, 16
- Cell Envelope Biosynthesis: 41, 35
- Nucleotide Metabolism: 37, 13
- Membrane Lipid Metabolism: 36, 16
- Murein Recycling: 31, 17
- Arginine and proline metabolism: 31, 50
- Amino acids and related molecules: 28, 29
- Transport, ABC system: 26, 11
- Glycolysis / Gluconeogenesis: 25, 39
- Methionine Metabolism: 24, 24
- Valine, leucine, and isoleucine metabolism: 22, 26
- Oxidative Phosphorylation: 22, 31
- Purine and Pyrimidine Biosynthesis: 21, 26
- Tyrosine, Tryptophan, and Phenylalanine Metabolism: 20, 24
- Pyruvate metabolism: 19, 16
- Cofactor and Prosthetic Group Metabolism: 18, 23
- Murein Biosynthesis: 16, 13
- Carbohydrates and related molecules: 16, 19
- Threonine and Lysine Metabolism: 16, 24
- Exchange and demand reactions: 15, 0
- Nucleotides and nucleic acids: 14, 10
- Butanoate metabolism: 14, 10
- Cysteine Metabolism: 14, 21
- Citric Acid Cycle: 13, 17
- Glycine and Serine Metabolism: 13, 17
- Folate Metabolism: 13, 16
- Nitrogen metabolism: 13, 6
- Alternate Carbon and Nitrogen source, Dipeptide Metabolism: 13, 1
- Histidine metabolism: 13, 15
- Pentose phosphate pathway: 13, 14
- PHAs Metabolism: 13, 1
- Lipids: 12, 18
- Purine metabolism: 11, 10
- ATP-driven transport: 11, 16
- Lysine metabolism: 10, 3
- Iron uptake and metabolism: 10, 7
- Alternate Carbon and Nitrogen source, Amines and Polyamines Metabolism: 10, 3
- Xenobiotic tolerance: 10, 2
- Alanine and Aspartate Metabolism: 9, 16
- Aromatic Compound degradation: 9, 2
- Phosphate and sulfur: 8, 2
- Anaplerotic Reactions: 8, 11
- 4 hydroxyphenylacetate catabolism: 7, 1
- Lysine degradation: 7, 2
- Carbohydrate Metabolism: 7, 7
- Secondary transporters: 7, 3
- Pyrimidine metabolism: 7, 6
- Lipid Metabolism: 7, 4
- Tyrosine metabolism: 6, 4
- Propanoate metabolism: 6, 3
- Coenzymes and prosthetic groups: 6, 6
- Valine, leucine and isoleucine degradation: 6, 11
- Aromatic Compounds Degradation, B Ketoadipate pathway: 5, 1
- Fructose and mannose metabolism: 5, 4
- Fatty Acid Degradation: 5, 9
- Nucleotides: 5, 1
- Methylglyoxal Metabolism: 5, 13
- Membrane bioenergetics: 5, 17
- PEP-dependent transporter: 5, 2
- Energy Production and Conversion: 5, 8
- Central Metabolism: 4, 2
- D-Arginine and D-ornithine metabolism: 4, 1
- Lysine biosynthesis: 4, 3
- Transport of unknown mechanism: 4, 0
- Phenylalanine, tyrosine and tryptophan biosynthesis: 4, 3
- Folate biosynthesis: 4, 2
- Glyoxylate Metabolism: 4, 3
- NAD Metabolism: 4, 5
- Fatty Acid Metabolism: 4, 0
- Transport, solvent extrusion: 4, 3
- Fatty acid synthesis: 4, 11
- Mannan Metabolism: 4, 1
- Glutamate metabolism: 4, 7
- Glyoxylate and dicarboxylate metabolism: 4, 7
- Amino acid metabolism: Valine, Leucine and Isoleucine biosynthesis: 3, 2
- Riboflavin metabolism: 3, 4
- Phosphonate and phosphinate metabolism: 3, 1
- Glycine, serine and threonine metabolism: 3, 3
- Glycerolipid metabolism: 3, 7
- Tryptophan metabolism: 3, 2
- Sulfur metabolism: 3, 1
- Cell Envelope Biosynthesis, Cellulose Metabolism: 3, 0
- Cell Wall/Membrane/Envelope Metabolism: 3, 2
- Fatty acid activation: 3, 4
- Starch and sucrose metabolism: 3, 3
- Phenylalanine metabolism: 3, 2
- Glycolysis: 2, 1
- Alanine, aspartate and glutamate metabolism: 2, 1
- Benzoate degradation: 2, 2
- Aromatic Acid Breakdown: 2, 3
- aminophosphonate metabolism: 2, 2
- Purine metabolism (De novo): 2, 2
- Vitamin B12 and protoheme metabolism: 2, 1
- Other Amino Acid Metabolism: 2, 2
- ROS Detoxification: 2, 7
- Sulfite metabolism: 2, 2
- Cysteine and methionine metabolism: 2, 1
- One carbon pool by folate: 2, 1
- Inositol Metabolism: 2, 3
- Alternate Carbon, Ascorbate and Aldarate Metabolism: 2, 0
- TCA cycle: 2, 2
- Glutathione metabolism: 2, 2
- Respiratory chain: 2, 7
- Channel-type facilitator: 2, 4
- Biomass and maintenance functions: 2, 2
- Phosphonate and phosphate metabolism: 2, 2
- Alternate Carbon: 1, 1
- Ubiquinone and other terpenoid-quinone biosynthesis: 1, 1
- Alternate Carbon and Nitrogen source, Hydroxy proline metabolism: 1, 0
- Alternate Carbon, Butanediol Metabolism: 1, 8
- IMP Biosynthesis: 1, 1
- Stickland Reaction: 1, 1
- Redox Metabolism: 1, 2
- Pentose and glucuronate interconversions: 1, 1
- ARG transport: 1, 2
- arsenate detoxification II: 1, 1
- Alternate Carbon and Nitrogen source, Ectoine Metabolism: 1, 1
- Alternate Carbon and Nitrogen source, D Amino acids Metabolism: 1, 0
- Energy Metabolism: 1, 3
- Methane metabolism: 1, 2
- Photosynthesis: 1, 1
- Galactose metabolism: 1, 1
- Putative Transporters: 1, 1
- Amino acid metabolism: Alanine, Aspartate and Glutamate metabolism: 1, 1
- Nitrite metabolism: 1, 1
- Cholesterol metabolism: 1, 0
- Terpenoid backbone biosynthesis: 1, 1
- Aromatic Compounds Degradation, Toluene Pathway: 1, 0
- Fatty acid elongation: 1, 8
- L-alpha-aminoadipic acid (L-AAA) biosynthesis: 1, 0
- Membrane Metabolism: 1, 2
- 1 2 Propanediol Catabolism: 1, 1
- Nicotinate and nicotinamide metabolism: 1, 1
- beta-Alanine metabolism: 1, 1
- Other: 1, 0
- Photorespiration/Glyoxylate Degredation: 1, 2
- Gluconeogenesis: 1, 1
- Aromatic Compounds Degradation, Homogentisate pathway: 1, 2
- Vitamins and Cofactor Biosynthesis: 1, 1
- Amino acid metabolism: Proline and Arginine metabolism: 1, 1
- Translation: 1, 0
- siderophore biosynthesis: 1, 0
- Oxidoreduction of electron transfer metabolites: 1, 1
- Thiamine metabolism: 1, 2
- Aminosugar metabolism: 1, 1
- Peptidoglycan Metabolism: 1, 0
- UREA CYCLE: 1, 7

Biomass reaction Biomass reaction: 0.000223 10-Formyltetrahydrofolate + 0.513689 L-Alanine + 0.000223 S-Adenosyl-L-methionine + 0.295792 L-Arginine + 0.241055 L-Asparagine + 0.241055 L-Aspartate + 54.1248 ATP + 0.005205 Calcium + 0.005205 Chloride + 0.000576 Coenzyme A + 0.0001 Co2+ + 0.133508 CTP + 0.000709 Copper + 0.09158 L-Cysteine + 0.026166 DATP + 0.027017 DCTP + 0.027017 DGTP + 0.026166 DTTP + 0.000223 Flavin adenine dinucleotide oxidized + 0.006715 Fe2+ + 0.007808 Iron (Fe3+) + 0.26316 L-Glutamine + 0.26316 L-Glutamate + 0.612638 Glycine + 0.215096 GTP + 48.6015 H2O + 0.094738 L-Histidine + 0.290529 L-Isoleucine + 0.195193 Potassium + 0.450531 L-Leucine + 0.343161 L-Lysine + 0.153686 L-Methionine + 0.008675 Magnesium + 0.000223 5,10-Methylenetetrahydrofolate + 0.000691 Manganese + 0.0001 Menaquinol 8 + 0.001831 Nicotinamide adenine dinucleotide + 0.000447 Nicotinamide adenine dinucleotide phosphate + 0.185265 L-Phenylalanine + 0.221055 L-Proline + 0.000223 Pyridoxal 5'-phosphate + 0.000223 Riboflavin C17H20N4O6 + 0.215792 L-Serine + 0.004338 Sulfate + 0.000223 5,6,7,8-Tetrahydrofolate + 0.000223 Thiamine diphosphate + 0.253687 L-Threonine + 0.056843 L-Tryptophan + 0.137896 L-Tyrosine + 0.1 Undecaprenyl-diphospho-N-acetylmuramoyl-(N-acetylglucosamine)-L-ala-D-glu-meso-2,6-diaminopimeloyl-D-ala-D-ala + 0.144104 UTP + 0.423162 L-Valine + 0.000341 Zinc => 53.95 ADP + 53.95 H+ + 53.9457 Phosphate + 0.773903 Diphosphate